completeGapfilledEcoliModel (Tjmoutinho/CANYUNs): Lysine metabolism
Organism: an organism or community that the file does not name
6 reactions and 5 genes.
The model file names no subsystems; reactions are grouped by the subsystem or pathway that their identifiers have in BiGG, VMH, KEGG or MetaCyc, so a group may be only a fragment of its pathway.

reaction | equation | compartment | EC | gene rule | PMID
LYSMO: Lysine oxygenase | L-Lysine + O2 → 5-Aminopentanamide + CO2 + H2O + H+ | cytosol | 1.13.12.2 | - | -
APENTAMAH | 5-Aminopentanamide + H2O → 5-Aminopentanoate + Ammonia | cytosol | 3.5.1.30 | fig_511145_12_peg_221_b0219_VBIEscCol129921_0221_ | -
APTNAT: 5-aminopentanoate:2-oxoglutarate aminotransferase | 5-Aminopentanoate + 2-Oxoglutarate ⇌ L-Glutamate + 5-Oxopentanoate | cytosol | 2.6.1.48 | fig_511145_12_peg_2754_b2662_VBIEscCol129921_2754_ | -
OXPTNDH: Glutarate-semialdehyde:NAD+ oxidoreductase | H2O + NAD+ + 5-Oxopentanoate → Glutarate + 2 H+ + NADH | cytosol | 1.2.1.20 | fig_511145_12_peg_2753_b2661_VBIEscCol129921_2753_ or fig_511145_12_peg_653_b0623_VBIEscCol129921_0653_ | -
GLCOAS: Glutaryl-CoA synthetase | ATP + CoA + Glutarate → ADP + Glutaryl-CoA + Phosphate | cytosol | 6.2.1.6 | fig_511145_12_peg_759_b0729_VBIEscCol129921_0759_ | -
GLUTCOADHc: Glutaryl-CoA dehydrogenase (citosol) | FAD + Glutaryl-CoA + H+ → Crotonoyl-CoA + CO2 + FADH2 | cytosol | 1.3.8.6, 1.3.99.7 | - | -